AGORA2 Enterococcus faecium UAA724: Cell wall biosynthesis
Organism: Enterococcus faecium UAA724
57 reactions and 27 genes.

- N-Acetyl-beta-D-mannosaminyl-1,4-N-acetyl-D- glucosaminyldiphosphoundecaprenol + 45 CDPglycerol <=> 45 CMP + 45 H+ + Prenol-45n teichoic acid in the cytosol. CDP-glycerol polyglycerophosphate glycerophosphotransferase, no gene assigned.
- 45 D-alanine + 45 ATP + Prenol-45n teichoic acid => 45 AMP + 45 H2O + 45 Diphosphate + Prenol-45n teichoic acid-alanine substituted in the cytosol. D-alanine-polyphosphoribitol ligase, encoded by SKI_RS15420 and SKI_RS15415 and (SKI_RS15410 or SKI_RS15405) and SKI_RS15425.
- Peptidoglycan polymer (n-1 subunits) + Prenol-45n teichoic acid-alanine substituted <=> glycerol teichoic acid (n=45), linked, D-ala substituted + Undecaprenyl phosphate in the cytosol. Teichoic acid D-alanine substituted export, encoded by (SKI_RS14405 or SKI_RS15840) and SKI_RS15835.
- UDP-N-acetyl-alpha-D-glucosamine(2-) + Undecaprenyl phosphate => UMP + Undecaprenyl diphospho N-acetyl-glucosamine in the cytosol. UDP-N-acetylglucosamine:undecaprenylphosphate N-acetylglucosamine -1-phosphate transferase (EC 2.7.8.33), encoded by SKI_RS15785.
- H2O + 30 UDP-N-acetyl-D-galactosamine(2-) + 30 UDPglucose <=> minor teichoic acid (acetylgalactosamine glucose phosphate, n=30) + 30 UDP + 30 UMP in the cytosol. Minor teichoic acid synthesis (n=30), no gene assigned.
- UDP-N-acetylmuramoyl-L-alanyl-gamma-D-glutamyl-L-lysyl-D-alanyl-D-alanine + Undecaprenyl phosphate => Undecaprenyl-diphospho-N-acetylmuramoyl-L-alanyl-gamma-D-glutamyl-L-lysyl-D-alanyl-D-alanine + UMP in the cytosol. phospho-N-acetylmuramoyl-pentapeptide-transferase (gamma-glutamate) (EC 2.7.8.13), encoded by SKI_RS15620.
- Undecaprenyl-diphospho-N-acetylmuramoyl-L-alanyl-gamma-D-glutamyl-L-lysyl-D-alanyl-D-alanine + UDP-N-acetyl-alpha-D-glucosamine(2-) => H+ + Undecaprenyl-diphospho-N-acetylmuramoyl-(N-acetylglucosamine)-L-alanyl-gamma-D-glutamyl-L-lysyl-D-alanyl-D-alanine + UDP in the cytosol. UDP-N-acetylglucosamine-N-acetylmuramyl-(pentapeptide)pyrophosphoryl-undecaprenol N-acetylglucosamine transferase (EC 2.4.1.227), encoded by SKI_RS15630.
- ATP + Ammonium + Undecaprenyl-diphospho-N-acetylmuramoyl-(N-acetylglucosamine)-L-alanyl-gamma-D-glutamyl-L-lysyl-D-alanyl-D-alanine => ADP + H+ + phosphate + Undecaprenyl-diphospho-N-acetylmuramoyl-(N-acetylglucosamine)-L-alanyl-D-isoglutaminyl-L-lysyl-D-alanyl-D-alanine in the cytosol. glutamine synthetase (uaaGgla) (EC 6.3.1.2), encoded by SKI_RS15245.
- Undecaprenyl phosphate + UDP-N-acetylmuramoyl-L-alanyl-D-glutamyl-meso-2,6-diaminopimeloyl-D-alanyl-D-alanine => Undecaprenyl-diphospho-N-acetylmuramoyl-L-alanyl-D-glutamyl-meso-2,6-diaminopimeloyl-D-alanyl-D-alanine + UMP in the cytosol. phospho-N-acetylmuramoyl-pentapeptide-transferase (meso-2,6-diaminopimelate) (EC 2.7.8.13), encoded by SKI_RS15620.
- UDP-N-acetyl-alpha-D-glucosamine(2-) + Undecaprenyl-diphospho-N-acetylmuramoyl-L-alanyl-D-glutamyl-meso-2,6-diaminopimeloyl-D-alanyl-D-alanine => H+ + Undecaprenyl-diphospho-N-acetylmuramoyl-(N-acetylglucosamine)-L-ala-D-glu-meso-2,6-diaminopimeloyl-D-ala-D-ala + UDP in the cytosol. UDP-N-acetylglucosamine-N-acetylmuramyl-(pentapeptide)pyrophosphoryl-undecaprenol N-acetylglucosamine transferase (EC 2.4.1.227), encoded by SKI_RS15630.
- ATP + Ammonium + Undecaprenyl-diphospho-N-acetylmuramoyl-(N-acetylglucosamine)-L-ala-D-glu-meso-2,6-diaminopimeloyl-D-ala-D-ala => ADP + H+ + phosphate + Undecaprenyl-diphospho-N-acetylmuramoyl-(N-acetylglucosamine)-L-alanyl-D-glutaminyl-meso-2,6-diaminopimeloyl-D-alanyl-D-alanine in the cytosol. glutamine synthetase (uaagmda) (EC 6.3.1.2), encoded by SKI_RS15245.
- Peptidoglycan polymer (n-1 subunits) + H+ + Undecaprenyl-diphospho-N-acetylmuramoyl-(N-acetylglucosamine)-L-ala-D-glu-meso-2,6-diaminopimeloyl-D-ala-D-ala => Peptidoglycan polymer (n subunits) + CO2 + Undecaprenyl diphosphate in the cytosol. Peptidoglycan subunit synthesis, encoded by SKI_RS16995 or SKI_RS09835 or SKI_RS06955.
- H2O + Undecaprenyl diphosphate => H+ + phosphate + Undecaprenyl phosphate in the cytosol. undecaprenyl-diphosphatase (EC 3.6.1.27), encoded by SKI_RS17675 or SKI_RS10185.
- Peptidoglycan polymer (n-1 subunits) + Prenol-45n teichoic acid-glucose substituted <=> glycerol teichoic acid (n=45), linked, glucose substituted + Undecaprenyl phosphate in the cytosol. Teichoic acid glucose substituted export, encoded by SKI_RS15835 and (SKI_RS14405 or SKI_RS15840).
- Peptidoglycan polymer (n-1 subunits) + Prenol-45n teichoic acid <=> glycerol teichoic acid (n=45), linked, unsubstituted + Undecaprenyl phosphate in the cytosol. Teichoic acid unsubstituted export, encoded by (SKI_RS14405 or SKI_RS15840) and SKI_RS15835.
- Prenol-45n teichoic acid + 45 UDPglucose <=> 45 H+ + Prenol-45n teichoic acid-glucose substituted + 45 UDP in the cytosol. Polyglycerol-phosphate alpha-glucosyltransferase, no gene assigned.
- Acetyl-CoA + D-Glucosamine 1-phosphate => N-Acetyl-D-glucosamine 1-phosphate + CoA + H+ in the cytosol. glucosamine-1-phosphate N-acetyltransferase (EC 2.3.1.157), encoded by 1157462.3.420_5_4.peg.
- ATP + Ammonium + Undecaprenyl-diphospho-N-acetylmuramoyl-(N-acetylglucosamine)-L-alanyl-D-glutamyl-L-lysyl-D-alanyl-D-alanine => ADP + H+ + phosphate + Undecaprenyl-diphospho-N-acetylmuramoyl-(N-acetylglucosamine)-L-alanyl-D-glutaminyl-L-lysyl-D-alanyl-D-alanine in the cytosol. glutamine synthetase (uaaAgld) (EC 6.3.1.2), encoded by SKI_RS15245.
- Glycerol 3-phosphate + fa6coa,Iso-C16:0 CoA Isohexadecanoyl-CoA <=> 1-hexadecanoyl-sn-glycerol 3-phosphate + CoA in the cytosol. Hexadecanoyl(palmitoyl)-glycerol-3-phosphate O-acyltransferase, encoded by SKI_RS10715 and SKI_RS04305.
- 1,2-Diisoheptadecanoyl-sn-glycerol + UDPglucose <=> H+ + Monoglucosyl-1,2 diisoheptadecanoylglycerol + UDP in the cytosol. isoheptadecanoyl-UDP-glucosyltransferase (monoglucosyl), no gene assigned.
- Monoglucosyl-1,2 diisoheptadecanoylglycerol + UDPglucose <=> Diglucosyl-1,2 diisoheptadecanoylglycerol + H+ + UDP in the cytosol. isoheptadecanoyl-UDP-glucosyltransferase (diglucosyl), no gene assigned.
- 24 CDPglycerol + Diglucosyl-1,2 diisoheptadecanoylglycerol <=> 24 CMP + 24 H+ + Isoheptadecanoyllipoteichoic acid (n=24), linked, unsubstituted in the cytosol. isoheptadecanoyl-lipoteichoic acid synthesis (n=24), linked, unsubstituted (EC 2.7.8.12), no gene assigned.
- Isoheptadecanoyllipoteichoic acid (n=24), linked, unsubstituted + 24 UDPglucose <=> 24 H+ + Isoheptadecanoyllipoteichoic acid (n=24), linked, glucose substituted + 24 UDP in the cytosol. Isoheptadecanoyl-lipoteichoic acid synthesis n=24 linked glucose substituted, no gene assigned.
- 24 D-alanine + 24 ATP + Isoheptadecanoyllipoteichoic acid (n=24), linked, unsubstituted => 24 AMP + 24 H2O + Isoheptadecanoyllipoteichoic acid (n=24), linked, D-alanine substituted + 24 Diphosphate in the cytosol. Isoheptadecanoyl-lipoteichoic acid synthesis n=24 unlinked D-alanine substituted, encoded by SKI_RS15425.
- Isoheptadecanoyllipoteichoic acid (n=24), linked, unsubstituted + 24 UDP-N-acetyl-alpha-D-glucosamine(2-) <=> 24 H+ + Isoheptadecanoyllipoteichoic acid (n=24), linked, N-acetyl-D-glucosamine + 24 UDP in the cytosol. isoheptadecanoyl-lipoteichoic acid synthesis (n=24), linked, N-acetylglucosamine substituted (EC 2.7.8.-), encoded by SKI_RS15785.
- D-Glucosamine 1-phosphate <=> D-Glucosamine 6-phosphate in the cytosol. phosphoglucosamine mutase (EC 5.4.2.10), encoded by 1157462.3.1575_3.peg or 1157462.3.938_3.peg.
- Glycerol 3-phosphate + Stearoyl-CoA (n-C18:0CoA) => 1-octadecanoyl-sn-glycerol 3-phosphate + CoA in the cytosol. Stearoyl-glycerol-3-phosphate O-acyltransferase, encoded by SKI_RS10715 and SKI_RS04305.
- 1,2-Diacyl-sn-glycerol (dioctadecanoyl, n-C18:0) + UDPglucose => H+ + Monoglucosyl-1,2 distearoylglycerol + UDP in the cytosol. Stearoyl-UDP-glucosyltransferase monoglucosyl, no gene assigned.
- Monoglucosyl-1,2 distearoylglycerol + UDPglucose => Diglucosyl-1,2 distearoylglycerol + H+ + UDP in the cytosol. Stearoyl-UDP-glucosyltransferase diglucosyl, no gene assigned.
- 24 CDPglycerol + Diglucosyl-1,2 distearoylglycerol <=> 24 CMP + 24 H+ + Stearoyllipoteichoic acid (n=24), linked, unsubstituted in the cytosol. stearoyl-lipoteichoic acid synthesis (n=24), linked, unsubstituted (EC 2.7.8.12), no gene assigned.
- Stearoyllipoteichoic acid (n=24), linked, unsubstituted + 24 UDPglucose <=> 24 H+ + Stearoyllipoteichoic acid (n=24), linked, glucose substituted + 24 UDP in the cytosol. Stearoyl-lipoteichoic acsd synthesis n=24 linked glucose substituted, no gene assigned.
- 24 D-alanine + 24 ATP + Stearoyllipoteichoic acid (n=24), linked, unsubstituted => 24 AMP + 24 H2O + 24 Diphosphate + Stearoyllipoteichoic acid (n=24), linked, D-alanine substituted in the cytosol. Stearoyl-lipoteichoic acid synthesis n=24 unlinked D-alanine substituted, encoded by SKI_RS15425.
- Stearoyllipoteichoic acid (n=24), linked, unsubstituted + 24 UDP-N-acetyl-alpha-D-glucosamine(2-) <=> 24 H+ + Stearoyllipoteichoic acid (n=24), linked, N-acetyl-D-glucosamine + 24 UDP in the cytosol. stearoyl-lipoteichoic acid synthesis (n=24), linked, N-acetylglucosamine substituted (EC 2.7.8.-), encoded by SKI_RS15785.
- Glycerol 3-phosphate + Tetradecanoyl-CoA (n-C14:0CoA) <=> 1-tetradecanoyl-sn-glycerol 3-phosphate + CoA in the cytosol. Tetradecanoyl-CoA(myristoyl)-glycerol-3-phosphate O-acyltransferase, encoded by SKI_RS04305 and SKI_RS10715.
- dTDP-4-dehydro-6-deoxy-alpha-D-glucose(2-) => dTDP-4-dehydro-6-deoxy-L-mannose(2-) in the cytosol. DTDP-4-Dehydrorhamnose 3, 5-Epimerase (EC 5.1.3.13), encoded by SKI_RS15810.
- 24 CDPglycerol + Diglucosyl-1,2 dianteisoheptadecanoylglycerol <=> Anteisoheptadecanoyllipoteichoic acid (n=24), linked, unsubstituted + 24 CMP + 24 H+ in the cytosol. anteisoheptadecanoyl-lipoteichoic acid synthesis (n=24), linked, unsubstituted (EC 2.7.8.12), no gene assigned.
- Anteisoheptadecanoyllipoteichoic acid (n=24), linked, unsubstituted + 24 UDPglucose <=> Anteisoheptadecanoyllipoteichoic acid (n=24), linked, glucose substituted + 24 H+ + 24 UDP in the cytosol. Anteisoheptadecanoyl-lipoteichoic acid synthesis n=24 linked glucose substituted, no gene assigned.
- Anteisoheptadecanoyllipoteichoic acid (n=24), linked, unsubstituted + 24 D-alanine + 24 ATP => Anteisoheptadecanoyllipoteichoic acid (n=24), linked, D-alanine substituted + 24 AMP + 24 H2O + 24 Diphosphate in the cytosol. Anteisoheptadecanoyl-lipoteichoic acid synthesis n=24 unlinked D-alanine substituted, encoded by SKI_RS15425.
- Anteisoheptadecanoyllipoteichoic acid (n=24), linked, unsubstituted + 24 UDP-N-acetyl-alpha-D-glucosamine(2-) <=> Anteisoheptadecanoyllipoteichoic acid (n=24), linked, N-acetyl-D-glucosamine + 24 H+ + 24 UDP in the cytosol. anteisoheptadecanoyl-lipoteichoic acid synthesis (n=24), linked, N-acetylglucosamine substituted (EC 2.7.8.-), encoded by SKI_RS15785.
- 24 D-alanine + 24 ATP + Myristoyllipoteichoic acid (n=24), linked, unsubstituted => 24 AMP + 24 H2O + Myristoyllipoteichoic acid (n=24), linked, D-alanine substituted + 24 Diphosphate in the cytosol. Myristoyl-lipoteichoic acid synthesis n=24 unlinked D-alanine substituted, encoded by SKI_RS15425.
- 24 D-alanine + 24 ATP + Palmitoyllipoteichoic acid (n=24), linked, unsubstituted => 24 AMP + 24 H2O + Palmitoyllipoteichoic acid (n=24), linked, D-alanine substituted + 24 Diphosphate in the cytosol. Palmitoyl-lipoteichoic acid synthesis n=24 unlinked D-alanine substituted, encoded by SKI_RS15425.
- Anteisopentadecanoyllipoteichoic acid (n=24), linked, unsubstituted + 24 D-alanine + 24 ATP => Anteisopentadecanoyllipoteichoic acid (n=24), linked, D-alanine substituted + 24 AMP + 24 H2O + 24 Diphosphate in the cytosol. Anteisopentadecanoyl-lipoteichoic acid synthesis n=24 unlinked D-alanine substituted, encoded by SKI_RS15425.
- 24 D-alanine + 24 ATP + Isotetradecanoyllipoteichoic acid (n=24), linked, unsubstituted => 24 AMP + 24 H2O + Isotetradecanoyllipoteichoic acid (n=24), linked, D-alanine substituted + 24 Diphosphate in the cytosol. Isotetradecanoyl-lipoteichoic acid synthesis n=24 unlinked D-alanine substituted, encoded by SKI_RS15425.
- 24 D-alanine + 24 ATP + Isopentadecanoyllipoteichoic acid (n=24), linked, unsubstituted => 24 AMP + 24 H2O + Isopentadecanoyllipoteichoic acid (n=24), linked, D-alanine substituted + 24 Diphosphate in the cytosol. Isopentadecanoyl-lipoteichoic acid synthesis n=24 unlinked D-alanine substituted, encoded by SKI_RS15425.
- 24 D-alanine + 24 ATP + Isohexadecanoyllipoteichoic acid (n=24), linked, unsubstituted => 24 AMP + 24 H2O + Isohexadecanoyllipoteichoic acid (n=24), linked, D-alanine substituted + 24 Diphosphate in the cytosol. Isohexadecanoyl-lipoteichoic acid synthesis n=24 unlinked D-alanine substituted, encoded by SKI_RS15425.
- Myristoyllipoteichoic acid (n=24), linked, unsubstituted + 24 UDP-N-acetyl-alpha-D-glucosamine(2-) <=> 24 H+ + Myristoyllipoteichoic acid (n=24), linked, N-acetyl-D-glucosamine + 24 UDP in the cytosol. myristoyl-lipoteichoic acid synthesis (n=24), linked, N-acetylglucosamine substituted (EC 2.7.8.-), encoded by SKI_RS15785.
- Palmitoyllipoteichoic acid (n=24), linked, unsubstituted + 24 UDP-N-acetyl-alpha-D-glucosamine(2-) <=> 24 H+ + Palmitoyllipoteichoic acid (n=24), linked, N-acetyl-D-glucosamine + 24 UDP in the cytosol. palmitoyl-lipoteichoic acid synthesis (n=24), linked, N-acetylglucosamine substituted (EC 2.7.8.-), encoded by SKI_RS15785.
- Anteisopentadecanoyllipoteichoic acid (n=24), linked, unsubstituted + 24 UDP-N-acetyl-alpha-D-glucosamine(2-) <=> Anteisopentadecanoyllipoteichoic acid (n=24), linked, N-acetyl-D-glucosamine + 24 H+ + 24 UDP in the cytosol. anteisopentadecanoyl-lipoteichoic acid synthesis (n=24), linked, N-acetylglucosamine substituted (EC 2.7.8.-), encoded by SKI_RS15785.
- Isotetradecanoyllipoteichoic acid (n=24), linked, unsubstituted + 24 UDP-N-acetyl-alpha-D-glucosamine(2-) <=> 24 H+ + Isotetradecanoyllipoteichoic acid (n=24), linked, N-acetyl-D-glucosamine + 24 UDP in the cytosol. isotetradecanoyl-lipoteichoic acid synthesis (n=24), linked, N-acetylglucosamine substituted (EC 2.7.8.-), encoded by SKI_RS15785.
- Isopentadecanoyllipoteichoic acid (n=24), linked, unsubstituted + 24 UDP-N-acetyl-alpha-D-glucosamine(2-) <=> 24 H+ + Isopentadecanoyllipoteichoic acid (n=24), linked, N-acetyl-D-glucosamine + 24 UDP in the cytosol. isopentadecanoyl-lipoteichoic acid synthesis (n=24), linked, N-acetylglucosamine substituted (EC 2.7.8.-), encoded by SKI_RS15785.
- Isohexadecanoyllipoteichoic acid (n=24), linked, unsubstituted + 24 UDP-N-acetyl-alpha-D-glucosamine(2-) <=> 24 H+ + Isohexadecanoyllipoteichoic acid (n=24), linked, N-acetyl-D-glucosamine + 24 UDP in the cytosol. isohexadecanoyl-lipoteichoic acid synthesis (n=24), linked, N-acetylglucosamine substituted (EC 2.7.8.-), encoded by SKI_RS15785.
- H+ + NADPH + UDP-N-acetyl-3-O-(1-carboxyvinyl)-D-glucosamine => NADP+ + UDP-N-acetylmuramate in the cytosol. UDP-N-acetylenolpyruvoylglucosamine reductase (EC 1.1.1.158), encoded by SKI_RS06165.
- L-alanine + ATP + UDP-N-acetylmuramate => ADP + H+ + phosphate + UDP-N-acetylmuramoyl-L-alanine in the cytosol. UDP-N-acetylmuramoyl-L-alanine synthetase (EC 6.3.2.8), encoded by SKI_RS08715.
- ATP + D-Glutamate + UDP-N-acetylmuramoyl-L-alanine => ADP + H+ + phosphate + UDP-N-acetylmuramoyl-L-alanyl-D-glutamate in the cytosol. UDP-N-acetylmuramoyl-L-alanyl-D-glutamate synthetase (EC 6.3.2.9), encoded by SKI_RS15625.
- meso-2,6-Diaminoheptanedioate + ATP + UDP-N-acetylmuramoyl-L-alanyl-D-glutamate => ADP + H+ + phosphate + UDP-N-acetylmuramoyl-L-alanyl-D-gamma-glutamyl-meso-2,6-diaminopimelate in the cytosol. UDP-N-acetylmuramoyl-L-alanyl-D-glutamyl-meso-2,6-diaminopimelate synthetase (EC 6.3.2.13), no gene assigned.
- D-Alanyl-D-alanine + ATP + UDP-N-acetylmuramoyl-L-alanyl-D-gamma-glutamyl-meso-2,6-diaminopimelate => ADP + H+ + phosphate + UDP-N-acetylmuramoyl-L-alanyl-D-glutamyl-meso-2,6-diaminopimeloyl-D-alanyl-D-alanine in the cytosol. UDP-N-acetylmuramoyl-L-alanyl-D-glutamyl-meso-2,6-diaminopimeloyl-D-alanyl-D-alanine synthetase (EC 6.3.2.15), no gene assigned.
- Farnesyl diphosphate + 8 Isopentenyl diphosphate => 8 Diphosphate + Undecaprenyl diphosphate in the cytosol. Undecaprenyl diphosphate synthase (EC 2.5.1.31), encoded by SKI_RS08160.